One subsystem of Lactobacillus salivarius strain KLA005 (Tjmoutinho/Lactobacillus), a genome-scale metabolic model of Ligilactobacillus salivarius: 4 reactions and 5 genes.
The model file names no subsystems; reactions are grouped by the subsystem or pathway that their identifiers have in BiGG, VMH, KEGG or MetaCyc, so a group may be only a fragment of its pathway.

1. L-cysteinylglycine dipeptidase, EC 3.4.11.1, 3.4.11.2, 3.4.11.23
   H2O + Cys-Gly ⇌ Glycine + L-Cysteine  (cytosol)
   Genes: 1624__SBML_DOTeSBML_DOT__peg_._110 or 1624__SBML_DOTeSBML_DOT__peg_._1830

2. L-Glutamate:L-cysteine gamma-ligase (ADP-forming), EC 6.3.2.2
   ATP + L-Glutamate + L-Cysteine → ADP + Phosphate + H+ + gamma-Glutamylcysteine  (cytosol)
   Genes: 1624__SBML_DOTeSBML_DOT__peg_._1088

3. glutathione gamma-glutamylaminopeptidase, EC 2.3.2.2, 3.4.19.13
   L-Glutamate + Cys-Gly → H2O + GSH  (cytosol)

4. Thiosulfate:thiol sulfurtransferase, EC 2.8.1.3
   2 GSH + H2S2O3 ⇌ H+ + Sulfite + Oxidized glutathione + H2S  (cytosol)
   Genes: 1624__SBML_DOTeSBML_DOT__peg_._2207 or 1624__SBML_DOTeSBML_DOT__peg_._819

Subsystem: Glutathione metabolism